Cardiolipin Biosynthesis CL(i-13:0/a-13:0/i-21:0/i-19:0)[rac] (SMP0409122)

Organism: Mus musculus
Category: Metabolite Pathway / Metabolic

Summary
Cardiolipin (CL) is an important component of the inner mitochondrial membrane where it constitutes about 20% of the total lipid composition. It is essential for the optimal function of numerous enzymes that are involved in mitochondrial energy metabolism (Wikipedia). Cardiolipin biosynthesis occurs mainly in the mitochondria, but there also exists an alternative synthesis route for CDP-diacylglycerol that takes place in the endoplasmic reticulum. This second route may supplement this pathway. All membrane-localized enzymes are coloured dark green in the image. First, dihydroxyacetone phosphate (or glycerone phosphate) from glycolysis is used by the cytosolic enzyme glycerol-3-phosphate dehydrogenase [NAD(+)] to synthesize sn-glycerol 3-phosphate. Second, the mitochondrial outer membrane enzyme glycerol-3-phosphate acyltransferase esterifies an acyl-group to the sn-1 position of sn-glycerol 3-phosphate to form 1-acyl-sn-glycerol 3-phosphate (lysophosphatidic acid or LPA). Third, the enzyme 1-acyl-sn-glycerol-3-phosphate acyltransferase converts LPA into phosphatidic acid (PA or 1,2-diacyl-sn-glycerol 3-phosphate) by esterifying an acyl-group to the sn-2 position of the glycerol backbone. PA is then transferred to the inner mitochondrial membrane to continue cardiolipin synthesis. Fourth, magnesium-dependent phosphatidate cytidylyltransferase catalyzes the conversion of PA into CDP-diacylglycerol. Fifth, CDP-diacylglycerol--glycerol-3-phosphate 3-phosphatidyltransferase synthesizes phosphatidylglycerophosphate (PGP). Sixth, phosphatidylglycerophosphatase and protein-tyrosine phosphatase dephosphorylates PGP to form phosphatidylglycerol (PG). Last, cardiolipin synthase catalyzes the synthesis of cardiolipin by transferring a phosphatidyl group from a second CDP-diacylglycerol to PG. It requires a divalent metal cation cofactor.

Proteins
Glycerol-3-phosphate dehydrogenase [NAD(+)], cytoplasmic (Gpd1, P13707); Glycerol-3-phosphate dehydrogenase [NAD(+)], cytoplasmic (Gpd1, Q5DTS5); 1-Acyl-sn-glycerol-3-phosphate acyltransferase epsilon (Agpat5, Q9D1E8); 1-acyl-sn-glycerol-3-phosphate acyltransferase epsilon (Agpat5, Q8CGN6); Phosphatidate cytidylyltransferase 2 (Cds2, Q99L43); Phosphatidate cytidylyltransferase 2 (Cds2, Q6NSU1); CDP-diacylglycerol--glycerol-3-phosphate 3-phosphatidyltransferase, mitochondrial (Pgs1, Q8BHF7); CDP-diacylglycerol--glycerol-3-phosphate 3-phosphatidyltransferase, mitochondrial (Pgs1, Q8R4R7); Phosphatidylglycerophosphatase and protein-tyrosine phosphatase 1 (Ptpmt1, Q66GT5); Phosphatidylglycerophosphatase and protein-tyrosine phosphatase 1 (Ptpmt1, Q9D622); Glycerol-3-phosphate acyltransferase; Cardiolipin synthase

Genes in the diagram
Gpam, Crls1

Metabolites
Anteisotridecanoyl-CoA; CDP-DG(i-13:0/a-13:0); CDP-DG(i-21:0/i-19:0); Coenzyme A; Cytidine monophosphate; Cytidine triphosphate; Dihydroxyacetone phosphate; Glycerol 3-phosphate; Hydrogen Ion; Isotridecanoyl-CoA; LysoPA(i-13:0/0:0); NAD; NADH; PA(i-13:0/a-13:0); PG(16:0/16:0); PGP(i-13:0/a-13:0); Phosphate; Pyrophosphate; Water

Reactions among these elements
1. Dihydroxyacetone phosphate + NADH => Glycerol 3-phosphate + NAD; catalysed by Glycerol-3-phosphate dehydrogenase [NAD(+)], cytoplasmic (Gpd1)
2. Isotridecanoyl-CoA + Glycerol 3-phosphate => Coenzyme A + LysoPA(i-13:0/0:0); catalysed by Glycerol-3-phosphate acyltransferase
3. LysoPA(i-13:0/0:0) + Anteisotridecanoyl-CoA => PA(i-13:0/a-13:0) + Coenzyme A; catalysed by 1-Acyl-sn-glycerol-3-phosphate acyltransferase epsilon
4. Cytidine triphosphate + PA(i-13:0/a-13:0) => Pyrophosphate + CDP-DG(i-13:0/a-13:0); catalysed by Phosphatidate cytidylyltransferase 2
5. CDP-DG(i-13:0/a-13:0) + Glycerol 3-phosphate => PGP(i-13:0/a-13:0) + Cytidine monophosphate; catalysed by CDP-diacylglycerol--glycerol-3-phosphate 3-phosphatidyltransferase, mitochondrial

References
PMID 3027100, PMID 3755721, PMID 3015943, PMID 1721057, PMID 16682971, PMID 16141072